Pathway: Monobactam biosynthesis - Idiomarina sp. PL1-037
KEGG pathway idp00261
Organism: Idiomarina sp. PL1-037 (Prokaryotes > Bacteria > other Gammaproteobacteria > Idiomarina)
The steps and any description are KEGG's general ones. This genome's genes are matched to them by orthology.
Class: Metabolism > Biosynthesis of other secondary metabolites

Monobactams are beta-lactam antibiotics containing a monocyclic beta-lactam nucleus, which is structurally different from penicillin and cephalosporin core structures with another fused ring. This diagram shows biosynthesis of nocardicin A, a naturally occurring monobactam, via the pentapeptide formed by condensation of L-4-hydroxyphenylglycine (L-pHPG), L-arginine and L-serine. Other naturally occurring monobactams are also shown but the biosynthetic pathway is not yet fully characterized. Sulfazecin and other 3-aminomonobactamic acid derivatives are derived from serine or threonine, and tabtoxinine-beta-lactam is a phytotoxin. Aztreonam, a synthetic monobactam originally isolated as SQ 26,180 from Chromobacterium violaceum, is the first clinically used monobactam.

Reactions
* L-Aspartate => 4-Phospho-L-aspartate. ATP + L-Aspartate <=> ADP + 4-Phospho-L-aspartate (R00480, EC 2.7.2.4). Catalysed by aspartate kinase: lysC (U0358_07655); bifunctional aspartokinase / homoserine dehydrogenase 2: U0358_12720.
* Pyruvate + L-Aspartate 4-semialdehyde => (2S,4S)-4-Hydroxy-2,3,4,5-tetrahydrodipicolinate. L-Aspartate 4-semialdehyde + Pyruvate <=> (2S,4S)-4-Hydroxy-2,3,4,5-tetrahydrodipicolinate + H2O (R10147, EC 4.3.3.7). Catalysed by 4-hydroxy-tetrahydrodipicolinate synthase: dapA (U0358_07755).
* (2S,4S)-4-Hydroxy-2,3,4,5-tetrahydrodipicolinate => 2,3,4,5-Tetrahydrodipicolinate. 2,3,4,5-Tetrahydrodipicolinate + NAD+ + H2O <=> (2S,4S)-4-Hydroxy-2,3,4,5-tetrahydrodipicolinate + NADH + H+ (R04198, EC 1.17.1.8). Catalysed by 4-hydroxy-tetrahydrodipicolinate reductase: dapB (U0358_04985).
* (2S,4S)-4-Hydroxy-2,3,4,5-tetrahydrodipicolinate => 2,3,4,5-Tetrahydrodipicolinate. 2,3,4,5-Tetrahydrodipicolinate + NADP+ + H2O <=> (2S,4S)-4-Hydroxy-2,3,4,5-tetrahydrodipicolinate + NADPH + H+ (R04199, EC 1.17.1.8). Catalysed by 4-hydroxy-tetrahydrodipicolinate reductase: dapB.

Other genes on the map
* U0358_04775: aspartate-semialdehyde dehydrogenase [K00133; EC 1.2.1.11]
